Pathway: Biosynthesis of amino acids - Brevibacillus sedimenti
KEGG pathway ased01230
Organism: Brevibacillus sedimenti (Prokaryotes > Bacteria > Bacilli > Brevibacillus)
Projected from a reference pathway through KEGG orthologs, so not all of it need apply to this organism.
Only part of this genome's gene assignments is listed here.
Class: Pathway map

## Valine/isoleucine biosynthesis, pyruvate => valine / 2-oxobutanoate => isoleucine (module M00019, complete in this genome)
1) Pyruvate => (S)-2-Acetolactate. (S)-2-Acetolactate + CO2 <=> 2 Pyruvate (R00226, EC 2.2.1.6). Catalysed by acetolactate synthase I/II/III large subunit: ilvB (IRT44_10715); acetolactate synthase I/III small subunit: ilvN (IRT44_10720).
2) (S)-2-Acetolactate <=> 3-Hydroxy-3-methyl-2-oxobutanoic acid (R05071, EC 1.1.1.86). Catalysed by ketol-acid reductoisomerase: ilvC (IRT44_10725).
3) 3-Hydroxy-3-methyl-2-oxobutanoic acid => (R)-2,3-Dihydroxy-3-methylbutanoate. (R)-2,3-Dihydroxy-3-methylbutanoate + NADP+ <=> 3-Hydroxy-3-methyl-2-oxobutanoic acid + NADPH + H+ (R04440, EC 1.1.1.86). Catalysed by ketol-acid reductoisomerase: ilvC.
* Alternative to steps 2-3: (S)-2-Acetolactate => (R)-2,3-Dihydroxy-3-methylbutanoate. (R)-2,3-Dihydroxy-3-methylbutanoate + NADP+ <=> (S)-2-Acetolactate + NADPH + H+ (R04439, EC 1.1.1.86). Catalysed by ketol-acid reductoisomerase: ilvC.
4) (R)-2,3-Dihydroxy-3-methylbutanoate => 3-Methyl-2-oxobutanoic acid. (R)-2,3-Dihydroxy-3-methylbutanoate <=> 3-Methyl-2-oxobutanoic acid + H2O (R04441, EC 4.2.1.9). Catalysed by dihydroxy-acid dehydratase: ilvD (IRT44_01015), IRT44_16610.
5) 3-Methyl-2-oxobutanoic acid <=> L-Valine. L-Valine + 2-Oxoglutarate <=> 3-Methyl-2-oxobutanoic acid + L-Glutamate (R01214, EC 2.6.1.42). Catalysed by branched-chain amino acid aminotransferase: IRT44_12170.
6) New starting compound: 2-Oxobutanoate => (S)-2-Aceto-2-hydroxybutanoate. Pyruvate + 2-Oxobutanoate <=> (S)-2-Aceto-2-hydroxybutanoate + CO2 (R08648, EC 2.2.1.6). Catalysed by acetolactate synthase I/II/III large subunit: ilvB; acetolactate synthase I/III small subunit: ilvN.
7) (S)-2-Aceto-2-hydroxybutanoate <=> (R)-3-Hydroxy-3-methyl-2-oxopentanoate (R05069, EC 1.1.1.86). Catalysed by ketol-acid reductoisomerase: ilvC.
8) (R)-3-Hydroxy-3-methyl-2-oxopentanoate => (R)-2,3-Dihydroxy-3-methylpentanoate. (R)-2,3-Dihydroxy-3-methylpentanoate + NADP+ <=> (R)-3-Hydroxy-3-methyl-2-oxopentanoate + NADPH + H+ (R05068, EC 1.1.1.86). Catalysed by ketol-acid reductoisomerase: ilvC.
9) (R)-2,3-Dihydroxy-3-methylpentanoate => (S)-3-Methyl-2-oxopentanoic acid. (R)-2,3-Dihydroxy-3-methylpentanoate <=> (S)-3-Methyl-2-oxopentanoic acid + H2O (R05070, EC 4.2.1.9). Catalysed by dihydroxy-acid dehydratase: ilvD, IRT44_16610.
10) (S)-3-Methyl-2-oxopentanoic acid <=> L-Isoleucine. L-Isoleucine + 2-Oxoglutarate <=> (S)-3-Methyl-2-oxopentanoic acid + L-Glutamate (R02199, EC 2.6.1.42). Catalysed by branched-chain amino acid aminotransferase: IRT44_12170.

## Methionine biosynthesis, aspartate => homoserine => methionine (module M00017, complete in this genome)
1) L-Aspartate => 4-Phospho-L-aspartate. ATP + L-Aspartate <=> ADP + 4-Phospho-L-aspartate (R00480, EC 2.7.2.4). Catalysed by aspartate kinase: IRT44_10975, IRT44_15090, dapG (IRT44_16170).
2) 4-Phospho-L-aspartate => L-Aspartate 4-semialdehyde. L-Aspartate 4-semialdehyde + Orthophosphate + NADP+ <=> 4-Phospho-L-aspartate + NADPH + H+ (R02291, EC 1.2.1.11). Catalysed by aspartate-semialdehyde dehydrogenase: IRT44_16175.
3) L-Aspartate 4-semialdehyde => L-Homoserine. L-Homoserine + NAD+ <=> L-Aspartate 4-semialdehyde + NADH + H+ (R01773, EC 1.1.1.3). Catalysed by homoserine dehydrogenase: IRT44_11655, IRT44_18160. Alternatively: L-Homoserine + NADP+ <=> L-Aspartate 4-semialdehyde + NADPH + H+ (R01775, EC 1.1.1.3). Catalysed by homoserine dehydrogenase: IRT44_11655, IRT44_18160.
4) L-Homoserine => O-Succinyl-L-homoserine. Succinyl-CoA + L-Homoserine <=> CoA + O-Succinyl-L-homoserine (R01777, EC 2.3.1.46). Catalysed by homoserine O-succinyltransferase/O-acetyltransferase: metA (IRT44_08445).
5) O-Succinyl-L-homoserine => L-Cystathionine. O-Succinyl-L-homoserine + L-Cysteine <=> L-Cystathionine + Succinate (R03260, EC 2.5.1.48). Catalysed by cystathionine gamma-synthase: IRT44_18660.
6) From the product of step 3: L-Homoserine => O-Phospho-L-homoserine. ATP + L-Homoserine <=> ADP + O-Phospho-L-homoserine (R01771, EC 2.7.1.39). Catalysed by homoserine kinase: IRT44_11665.
7) O-Phospho-L-homoserine => L-Cystathionine. Reaction R13363.
8) L-Cystathionine => L-Homocysteine. L-Cystathionine + H2O <=> L-Homocysteine + Ammonia + Pyruvate (R01286, EC 4.4.1.13). Catalysed by cysteine-S-conjugate beta-lyase: IRT44_18655; cysteine-S-conjugate beta-lyase: IRT44_13385.
9) L-Homocysteine => L-Methionine. 5-Methyltetrahydrofolate + L-Homocysteine <=> Tetrahydrofolate + L-Methionine (R00946, EC 2.1.1.13). Catalysed by 5-methyltetrahydrofolate--homocysteine methyltransferase: metH (IRT44_13135); methionine synthase / methylenetetrahydrofolate reductase (NADH): IRT44_13140.

## Lysine biosynthesis, DAP aminotransferase pathway, aspartate => lysine (module M00527, complete in this genome)
1) L-Aspartate => 4-Phospho-L-aspartate. Reaction R00480 (IRT44_10975, IRT44_15090, dapG), as in step 1 of module M00017.
2) 4-Phospho-L-aspartate => L-Aspartate 4-semialdehyde. Reaction R02291 (IRT44_16175), as in step 2 of module M00017.
3) L-Aspartate 4-semialdehyde => (2S,4S)-4-Hydroxy-2,3,4,5-tetrahydrodipicolinate. L-Aspartate 4-semialdehyde + Pyruvate <=> (2S,4S)-4-Hydroxy-2,3,4,5-tetrahydrodipicolinate + H2O (R10147, EC 4.3.3.7). Catalysed by 4-hydroxy-tetrahydrodipicolinate synthase: dapA (IRT44_16165).
4) (2S,4S)-4-Hydroxy-2,3,4,5-tetrahydrodipicolinate => 2,3,4,5-Tetrahydrodipicolinate. 2,3,4,5-Tetrahydrodipicolinate + NAD+ + H2O <=> (2S,4S)-4-Hydroxy-2,3,4,5-tetrahydrodipicolinate + NADH + H+ (R04198, EC 1.17.1.8). Catalysed by 4-hydroxy-tetrahydrodipicolinate reductase: IRT44_14555. Alternatively: 2,3,4,5-Tetrahydrodipicolinate + NADP+ + H2O <=> (2S,4S)-4-Hydroxy-2,3,4,5-tetrahydrodipicolinate + NADPH + H+ (R04199, EC 1.17.1.8). Catalysed by 4-hydroxy-tetrahydrodipicolinate reductase: IRT44_14555.
5) 2,3,4,5-Tetrahydrodipicolinate => LL-2,6-Diaminoheptanedioate. LL-2,6-Diaminoheptanedioate + 2-Oxoglutarate <=> 2,3,4,5-Tetrahydrodipicolinate + L-Glutamate + H2O (R07613, EC 2.6.1.83). Catalysed by LL-diaminopimelate aminotransferase: IRT44_02405.
6) LL-2,6-Diaminoheptanedioate <=> meso-2,6-Diaminoheptanedioate (R02735, EC 5.1.1.7). Catalysed by diaminopimelate epimerase: IRT44_00545.
7) meso-2,6-Diaminoheptanedioate => L-Lysine. meso-2,6-Diaminoheptanedioate <=> L-Lysine + CO2 (R00451, EC 4.1.1.20). Catalysed by diaminopimelate decarboxylase: lysA (IRT44_14075).

## Shikimate pathway, phosphoenolpyruvate + erythrose-4P => chorismate (module M00022, complete in this genome)
1) Phosphoenolpyruvate + D-Erythrose 4-phosphate => 2-Dehydro-3-deoxy-D-arabino-heptonate 7-phosphate. Phosphoenolpyruvate + D-Erythrose 4-phosphate + H2O <=> 2-Dehydro-3-deoxy-D-arabino-heptonate 7-phosphate + Orthophosphate (R01826, EC 2.5.1.54). Catalysed by 3-deoxy-7-phosphoheptulonate synthase / chorismate mutase: IRT44_00745.
2) 2-Dehydro-3-deoxy-D-arabino-heptonate 7-phosphate => 3-Dehydroquinate. 2-Dehydro-3-deoxy-D-arabino-heptonate 7-phosphate <=> 3-Dehydroquinate + Orthophosphate (R03083, EC 4.2.3.4). Catalysed by 3-dehydroquinate synthase: aroB (IRT44_14420).
3) 3-Dehydroquinate => 3-Dehydroshikimate. 3-Dehydroquinate <=> 3-Dehydroshikimate + H2O (R03084, EC 4.2.1.10). Catalysed by 3-dehydroquinate dehydratase II: aroQ (IRT44_13640).
4) 3-Dehydroshikimate => Shikimate. Shikimate + NADP+ <=> 3-Dehydroshikimate + NADPH + H+ (R02413, EC 1.1.1.25). Catalysed by shikimate dehydrogenase: IRT44_12225.
5) Shikimate => Shikimate 3-phosphate. ATP + Shikimate <=> ADP + Shikimate 3-phosphate (R02412, EC 2.7.1.71). Catalysed by shikimate kinase: IRT44_13525.
6) Shikimate 3-phosphate => 5-O-(1-Carboxyvinyl)-3-phosphoshikimate. Phosphoenolpyruvate + Shikimate 3-phosphate <=> Orthophosphate + 5-O-(1-Carboxyvinyl)-3-phosphoshikimate (R03460, EC 2.5.1.19). Catalysed by 3-phosphoshikimate 1-carboxyvinyltransferase: aroA (IRT44_14470).
7) 5-O-(1-Carboxyvinyl)-3-phosphoshikimate => Chorismate. 5-O-(1-Carboxyvinyl)-3-phosphoshikimate <=> Chorismate + Orthophosphate (R01714, EC 4.2.3.5). Catalysed by chorismate synthase: aroC (IRT44_14415).

## Glycolysis, core module involving three-carbon compounds (module M00002, complete in this genome)
1) Glycerone phosphate <=> D-Glyceraldehyde 3-phosphate. D-Glyceraldehyde 3-phosphate <=> Glycerone phosphate (R01015, EC 5.3.1.1). Catalysed by triosephosphate isomerase (TIM): IRT44_03225.
2) D-Glyceraldehyde 3-phosphate <=> 3-Phospho-D-glyceroyl phosphate. D-Glyceraldehyde 3-phosphate + Orthophosphate + NAD+ <=> 3-Phospho-D-glyceroyl phosphate + NADH + H+ (R01061, EC 1.2.1.12, 1.2.1.59). Catalysed by glyceraldehyde 3-phosphate dehydrogenase (phosphorylating): gap (IRT44_03235); glyceraldehyde-3-phosphate dehydrogenase (NAD(P)+) (phosphorylating): IRT44_10485. Alternatively: D-Glyceraldehyde 3-phosphate + Orthophosphate + NADP+ <=> 3-Phospho-D-glyceroyl phosphate + NADPH + H+ (R01063, EC 1.2.1.59). Catalysed by glyceraldehyde-3-phosphate dehydrogenase (NAD(P)+) (phosphorylating): IRT44_10485.
3) 3-Phospho-D-glyceroyl phosphate <=> 3-Phospho-D-glycerate. ATP + 3-Phospho-D-glycerate <=> ADP + 3-Phospho-D-glyceroyl phosphate (R01512, EC 2.7.2.3). Catalysed by phosphoglycerate kinase: IRT44_03230.
4) 3-Phospho-D-glycerate <=> 2-Phospho-D-glycerate. 2-Phospho-D-glycerate <=> 3-Phospho-D-glycerate (R01518, EC 5.4.2.12). Catalysed by 2,3-bisphosphoglycerate-independent phosphoglycerate mutase: IRT44_03220.
5) 2-Phospho-D-glycerate <=> Phosphoenolpyruvate. 2-Phospho-D-glycerate <=> Phosphoenolpyruvate + H2O (R00658, EC 4.2.1.11). Catalysed by enolase 1/2/3: eno (IRT44_03215).
6) Phosphoenolpyruvate => Pyruvate. ATP + Pyruvate <=> ADP + Phosphoenolpyruvate (R00200, EC 2.7.1.40). Catalysed by pyruvate kinase: pyk (IRT44_10360).

## Ornithine biosynthesis, glutamate => ornithine (module M00028, complete in this genome)
1) L-Glutamate => N-Acetyl-L-glutamate. Acetyl-CoA + L-Glutamate <=> CoA + N-Acetyl-L-glutamate (R00259, EC 2.3.1.1). Catalysed by amino-acid N-acetyltransferase: IRT44_01270.
2) N-Acetyl-L-glutamate => N-Acetyl-L-glutamate 5-phosphate. ATP + N-Acetyl-L-glutamate <=> ADP + N-Acetyl-L-glutamate 5-phosphate (R02649, EC 2.7.2.8). Catalysed by acetylglutamate kinase: argB (IRT44_03575).
3) N-Acetyl-L-glutamate 5-phosphate => N-Acetyl-L-glutamate 5-semialdehyde. N-Acetyl-L-glutamate 5-semialdehyde + Orthophosphate + NADP+ <=> N-Acetyl-L-glutamate 5-phosphate + NADPH + H+ (R03443, EC 1.2.1.38). Catalysed by N-acetyl-gamma-glutamyl-phosphate reductase: argC (IRT44_03580).
4) N-Acetyl-L-glutamate 5-semialdehyde => N-Acetylornithine. N-Acetylornithine + 2-Oxoglutarate <=> N-Acetyl-L-glutamate 5-semialdehyde + L-Glutamate (R02283, EC 2.6.1.11). Catalysed by acetylornithine/N-succinyldiaminopimelate aminotransferase: IRT44_03570, IRT44_18790.
5) N-Acetylornithine => L-Ornithine. N-Acetylornithine + H2O <=> Acetate + L-Ornithine (R00669, EC 3.5.1.16). Catalysed by acetylornithine deacetylase: IRT44_12725.

## Pentose phosphate pathway, non-oxidative phase, fructose-6P => ribose-5P (module M00007, complete in this genome)
1) D-Fructose 6-phosphate + D-Glyceraldehyde 3-phosphate <=> D-Erythrose 4-phosphate + D-Xylulose 5-phosphate (R01067, EC 2.2.1.1). Catalysed by transketolase: tkt (IRT44_01075).
2) D-Erythrose 4-phosphate + D-Fructose 6-phosphate <=> Sedoheptulose 7-phosphate + D-Glyceraldehyde 3-phosphate. Sedoheptulose 7-phosphate + D-Glyceraldehyde 3-phosphate <=> D-Erythrose 4-phosphate + D-Fructose 6-phosphate (R08575, EC 2.2.1.2). Catalysed by transaldolase: fsa (IRT44_04270).
3) Sedoheptulose 7-phosphate + D-Glyceraldehyde 3-phosphate <=> D-Ribose 5-phosphate + D-Xylulose 5-phosphate (R01641, EC 2.2.1.1). Catalysed by transketolase: tkt.
4) D-Xylulose 5-phosphate <=> D-Ribulose 5-phosphate. D-Ribulose 5-phosphate <=> D-Xylulose 5-phosphate (R01529, EC 5.1.3.1). Catalysed by ribulose-phosphate 3-epimerase: IRT44_17960.
5) D-Ribulose 5-phosphate <=> D-Ribose 5-phosphate. D-Ribose 5-phosphate <=> D-Ribulose 5-phosphate (R01056, EC 5.3.1.6). Catalysed by ribose 5-phosphate isomerase B: rpiB (IRT44_04195).

## Citrate cycle, first carbon oxidation, oxaloacetate => 2-oxoglutarate (module M00010, complete in this genome)
1) Oxaloacetate + Acetyl-CoA => Citrate. Citrate + CoA <=> Acetyl-CoA + H2O + Oxaloacetate (R00351, EC 2.3.3.1). Catalysed by citrate synthase: IRT44_07090.
2) Citrate => Isocitrate. Citrate <=> cis-Aconitate + H2O (R01325, EC 4.2.1.3). Catalysed by aconitate hydratase: acnA (IRT44_00880). Then: Isocitrate <=> cis-Aconitate + H2O (R01900, EC 4.2.1.3). Catalysed by aconitate hydratase: acnA. Alternatively: Citrate <=> Isocitrate (R01324, EC 4.2.1.3). Catalysed by aconitate hydratase: acnA.
3) Isocitrate => 2-Oxoglutarate. Isocitrate + NADP+ <=> Oxalosuccinate + NADPH + H+ (R01899, EC 1.1.1.42). Catalysed by isocitrate dehydrogenase: icd (IRT44_10390). Then: Oxalosuccinate <=> 2-Oxoglutarate + CO2 (R00268, EC 1.1.1.42). Catalysed by isocitrate dehydrogenase: icd. Alternatively: Isocitrate + NADP+ <=> 2-Oxoglutarate + CO2 + NADPH + H+ (R00267, EC 1.1.1.42). Catalysed by isocitrate dehydrogenase: icd.

## Proline biosynthesis, glutamate => proline (module M00015, complete in this genome)
1) L-Glutamate => L-Glutamyl 5-phosphate. ATP + L-Glutamate <=> ADP + L-Glutamyl 5-phosphate (R00239, EC 2.7.2.11). Catalysed by glutamate 5-kinase: proB (IRT44_02535).
2) L-Glutamyl 5-phosphate => L-Glutamate 5-semialdehyde. L-Glutamate 5-semialdehyde + Orthophosphate + NADP+ <=> L-Glutamyl 5-phosphate + NADPH + H+ (R03313, EC 1.2.1.41). Catalysed by glutamate-5-semialdehyde dehydrogenase: IRT44_02540.
3) L-Glutamate 5-semialdehyde => (S)-1-Pyrroline-5-carboxylate. L-Glutamate 5-semialdehyde <=> (S)-1-Pyrroline-5-carboxylate + H2O (R03314). Non-enzymatic.
4) (S)-1-Pyrroline-5-carboxylate => L-Proline. L-Proline + NADP+ <=> (S)-1-Pyrroline-5-carboxylate + NADPH + H+ (R01251, EC 1.5.1.2). Catalysed by pyrroline-5-carboxylate reductase: proC (IRT44_02545).

## Arginine biosynthesis, ornithine => arginine (module M00844, complete in this genome)
1) Carbamoyl phosphate + L-Ornithine => L-Citrulline. Carbamoyl phosphate + L-Ornithine <=> Orthophosphate + L-Citrulline (R01398, EC 2.1.3.3). Catalysed by ornithine carbamoyltransferase: argF (IRT44_03555).
2) L-Citrulline + L-Aspartate => N-(L-Arginino)succinate. ATP + L-Citrulline + L-Aspartate <=> AMP + Diphosphate + N-(L-Arginino)succinate (R01954, EC 6.3.4.5). Catalysed by argininosuccinate synthase: IRT44_03535.
3) N-(L-Arginino)succinate => L-Arginine + Fumarate. N-(L-Arginino)succinate <=> Fumarate + L-Arginine (R01086, EC 4.3.2.1). Catalysed by argininosuccinate lyase: argH (IRT44_01625), argH (IRT44_03530).

## Cysteine biosynthesis, serine => cysteine (module M00021, complete in this genome)
1) L-Serine => O-Acetyl-L-serine. L-Serine + Acetyl-CoA <=> O-Acetyl-L-serine + CoA (R00586, EC 2.3.1.30). Catalysed by serine O-acetyltransferase: cysE (IRT44_06185).
2) O-Acetyl-L-serine + Hydrogen sulfide => L-Cysteine. O-Acetyl-L-serine + Hydrogen sulfide <=> L-Cysteine + Acetate (R00897, EC 2.5.1.47). Catalysed by cysteine synthase: cysK (IRT44_06025), cysK (IRT44_11070).

## Lysine biosynthesis, acetyl-DAP pathway, aspartate => lysine (module M00525, partly present)
1) L-Aspartate => 4-Phospho-L-aspartate. Reaction R00480 (IRT44_10975, IRT44_15090, dapG), as in step 1 of module M00017.
2) 4-Phospho-L-aspartate => L-Aspartate 4-semialdehyde. Reaction R02291 (IRT44_16175), as in step 2 of module M00017.
3) L-Aspartate 4-semialdehyde => (2S,4S)-4-Hydroxy-2,3,4,5-tetrahydrodipicolinate. Reaction R10147 (dapA), as in step 3 of module M00527.
4) (2S,4S)-4-Hydroxy-2,3,4,5-tetrahydrodipicolinate => 2,3,4,5-Tetrahydrodipicolinate. Reaction R04198 (IRT44_14555), as in step 4 of module M00527. Alternatively: Reaction R04199 (IRT44_14555), as in step 4 of module M00527.
5) 2,3,4,5-Tetrahydrodipicolinate => N-Acetyl-L-2-amino-6-oxopimelate. 2,3,4,5-Tetrahydrodipicolinate + Acetyl-CoA + H2O <=> N-Acetyl-L-2-amino-6-oxopimelate + CoA (R04364, EC 2.3.1.89). Catalysed by tetrahydrodipicolinate N-acetyltransferase: dapD (IRT44_18795).
6) N-Acetyl-L-2-amino-6-oxopimelate => N6-Acetyl-LL-2,6-diaminoheptanedioate. Reaction R04467.
7) N6-Acetyl-LL-2,6-diaminoheptanedioate => LL-2,6-Diaminoheptanedioate. N6-Acetyl-LL-2,6-diaminoheptanedioate + H2O <=> Acetate + LL-2,6-Diaminoheptanedioate (R02733, EC 3.5.1.47). Catalysed by N-acetyldiaminopimelate deacetylase: IRT44_18785.
8) LL-2,6-Diaminoheptanedioate => meso-2,6-Diaminoheptanedioate. Reaction R02735 (IRT44_00545), as in step 6 of module M00527.
9) meso-2,6-Diaminoheptanedioate => L-Lysine. Reaction R00451 (lysA), as in step 7 of module M00527.

## Lysine biosynthesis, succinyl-DAP pathway, aspartate => lysine (module M00016, partly present)
1) L-Aspartate => 4-Phospho-L-aspartate. Reaction R00480 (IRT44_10975, IRT44_15090, dapG), as in step 1 of module M00017.
2) 4-Phospho-L-aspartate => L-Aspartate 4-semialdehyde. Reaction R02291 (IRT44_16175), as in step 2 of module M00017.
3) L-Aspartate 4-semialdehyde => (2S,4S)-4-Hydroxy-2,3,4,5-tetrahydrodipicolinate. Reaction R10147 (dapA), as in step 3 of module M00527.
4) (2S,4S)-4-Hydroxy-2,3,4,5-tetrahydrodipicolinate => 2,3,4,5-Tetrahydrodipicolinate. Reaction R04198 (IRT44_14555), as in step 4 of module M00527. Alternatively: Reaction R04199 (IRT44_14555), as in step 4 of module M00527.
5) 2,3,4,5-Tetrahydrodipicolinate => N-Succinyl-2-L-amino-6-oxoheptanedioate. Reaction R04365.
6) N-Succinyl-2-L-amino-6-oxoheptanedioate => N-Succinyl-LL-2,6-diaminoheptanedioate. N-Succinyl-LL-2,6-diaminoheptanedioate + 2-Oxoglutarate <=> N-Succinyl-2-L-amino-6-oxoheptanedioate + L-Glutamate (R04475, EC 2.6.1.17). Catalysed by acetylornithine/N-succinyldiaminopimelate aminotransferase: IRT44_03570, IRT44_18790.
7) N-Succinyl-LL-2,6-diaminoheptanedioate => LL-2,6-Diaminoheptanedioate. N-Succinyl-LL-2,6-diaminoheptanedioate + H2O <=> Succinate + LL-2,6-Diaminoheptanedioate (R02734, EC 3.5.1.18). Catalysed by succinyl-diaminopimelate desuccinylase: pepV (IRT44_01255), pepV (IRT44_11270), IRT44_14930.
8) LL-2,6-Diaminoheptanedioate => meso-2,6-Diaminoheptanedioate. Reaction R02735 (IRT44_00545), as in step 6 of module M00527.
9) meso-2,6-Diaminoheptanedioate => L-Lysine. Reaction R00451 (lysA), as in step 7 of module M00527.

## Histidine biosynthesis, PRPP => histidine (module M00026, partly present)
1) 5-Phospho-alpha-D-ribose 1-diphosphate => 1-(5-Phospho-D-ribosyl)-ATP. 1-(5-Phospho-D-ribosyl)-ATP + Diphosphate <=> ATP + 5-Phospho-alpha-D-ribose 1-diphosphate (R01071, EC 2.4.2.17). Catalysed by ATP phosphoribosyltransferase: IRT44_03440.
2) 1-(5-Phospho-D-ribosyl)-ATP => Phosphoribosyl-AMP. 1-(5-Phospho-D-ribosyl)-ATP + H2O <=> Phosphoribosyl-AMP + Diphosphate (R04035, EC 3.6.1.31). Catalysed by phosphoribosyl-AMP cyclohydrolase / phosphoribosyl-ATP pyrophosphohydrolase: IRT44_03410.
3) Phosphoribosyl-AMP => 5-(5-Phospho-D-ribosylaminoformimino)-1-(5-phosphoribosyl)-imidazole-4-carboxamide. Phosphoribosyl-AMP + H2O <=> 5-(5-Phospho-D-ribosylaminoformimino)-1-(5-phosphoribosyl)-imidazole-4-carboxamide (R04037, EC 3.5.4.19). Catalysed by phosphoribosyl-AMP cyclohydrolase / phosphoribosyl-ATP pyrophosphohydrolase: IRT44_03410.
4) 5-(5-Phospho-D-ribosylaminoformimino)-1-(5-phosphoribosyl)-imidazole-4-carboxamide <=> N-(5'-Phospho-D-1'-ribulosylformimino)-5-amino-1-(5''-phospho-D-ribosyl)-4-imidazolecarboxamide (R04640, EC 5.3.1.16). Catalysed by phosphoribosylformimino-5-aminoimidazole carboxamide ribotide isomerase: hisA (IRT44_03420).
5) N-(5'-Phospho-D-1'-ribulosylformimino)-5-amino-1-(5''-phospho-D-ribosyl)-4-imidazolecarboxamide => D-erythro-1-(Imidazol-4-yl)glycerol 3-phosphate. N-(5'-Phospho-D-1'-ribulosylformimino)-5-amino-1-(5''-phospho-D-ribosyl)-4-imidazolecarboxamide + L-Glutamine <=> D-erythro-1-(Imidazol-4-yl)glycerol 3-phosphate + 1-(5'-Phosphoribosyl)-5-amino-4-imidazolecarboxamide + L-Glutamate (R04558, EC 4.3.2.10). Catalysed by imidazole glycerol-phosphate synthase subunit HisF: hisF (IRT44_03415); imidazole glycerol-phosphate synthase subunit HisH: hisH (IRT44_03425).
6) D-erythro-1-(Imidazol-4-yl)glycerol 3-phosphate => 3-(Imidazol-4-yl)-2-oxopropyl phosphate. D-erythro-1-(Imidazol-4-yl)glycerol 3-phosphate <=> 3-(Imidazol-4-yl)-2-oxopropyl phosphate + H2O (R03457, EC 4.2.1.19). Catalysed by imidazoleglycerol-phosphate dehydratase: hisB (IRT44_03430).
7) 3-(Imidazol-4-yl)-2-oxopropyl phosphate => L-Histidinol phosphate. L-Histidinol phosphate + 2-Oxoglutarate <=> 3-(Imidazol-4-yl)-2-oxopropyl phosphate + L-Glutamate (R03243, EC 2.6.1.9). Catalysed by histidinol-phosphate aminotransferase: IRT44_14460.
8) L-Histidinol phosphate => L-Histidinol. Reaction R03013.
9) L-Histidinol => L-Histidinal. L-Histidinol + NAD+ <=> L-Histidinal + NADH + H+ (R03012, EC 1.1.1.23). Catalysed by histidinol dehydrogenase: hisD (IRT44_03435).
10) L-Histidinal => L-Histidine. L-Histidinal + H2O + NAD+ <=> L-Histidine + NADH + H+ (R01163, EC 1.1.1.23). Catalysed by histidinol dehydrogenase: hisD.

## Tryptophan biosynthesis, chorismate => tryptophan (module M00023, partly present)
1) Chorismate => Anthranilate. Chorismate + Ammonia <=> Anthranilate + Pyruvate + H2O (R00985, EC 4.1.3.27). Catalysed by anthranilate synthase component I: trpE (IRT44_14430). Alternatively: Chorismate + L-Glutamine <=> Anthranilate + Pyruvate + L-Glutamate (R00986, EC 4.1.3.27). Catalysed by anthranilate synthase component I: trpE.
2) Anthranilate => N-(5-Phospho-D-ribosyl)anthranilate. N-(5-Phospho-D-ribosyl)anthranilate + Diphosphate <=> Anthranilate + 5-Phospho-alpha-D-ribose 1-diphosphate (R01073, EC 2.4.2.18). Catalysed by anthranilate phosphoribosyltransferase: IRT44_09990, trpD (IRT44_14435).
3) N-(5-Phospho-D-ribosyl)anthranilate <=> 1-(2-Carboxyphenylamino)-1-deoxy-D-ribulose 5-phosphate (R03509, EC 5.3.1.24). Catalysed by phosphoribosylanthranilate isomerase: IRT44_14445.
4) 1-(2-Carboxyphenylamino)-1-deoxy-D-ribulose 5-phosphate => Indoleglycerol phosphate. 1-(2-Carboxyphenylamino)-1-deoxy-D-ribulose 5-phosphate <=> Indoleglycerol phosphate + CO2 + H2O (R03508, EC 4.1.1.48). Catalysed by indole-3-glycerol phosphate synthase: trpC (IRT44_14440).
5) Indoleglycerol phosphate => L-Tryptophan. L-Serine + Indoleglycerol phosphate <=> L-Tryptophan + D-Glyceraldehyde 3-phosphate + H2O (R02722, EC 4.2.1.20). Catalysed by tryptophan synthase alpha chain: IRT44_14455; tryptophan synthase beta chain: trpB (IRT44_14450).

## Cysteine biosynthesis, methionine => cysteine (module M00609, partly present)
1) L-Methionine => S-Adenosyl-L-methionine. Orthophosphate + Diphosphate + S-Adenosyl-L-methionine <=> ATP + L-Methionine + H2O (R00177, EC 2.5.1.6). Catalysed by S-adenosylmethionine synthetase: IRT44_03765.
2) S-Adenosyl-L-methionine => S-Adenosyl-L-homocysteine. Reaction R10404.
3) S-Adenosyl-L-homocysteine => S-Ribosyl-L-homocysteine. S-Adenosyl-L-homocysteine + H2O <=> S-Ribosyl-L-homocysteine + Adenine (R00194, EC 3.2.2.9). Catalysed by adenosylhomocysteine nucleosidase: IRT44_00730, IRT44_06120.
4) S-Ribosyl-L-homocysteine => L-Homocysteine. Reaction R01291.
5) L-Homocysteine => L-Cystathionine. O-Acetyl-L-serine + L-Homocysteine <=> L-Cystathionine + Acetate (R10305, EC 2.5.1.134). Catalysed by cystathionine beta-synthase (O-acetyl-L-serine): cysK (IRT44_02025).
6) L-Cystathionine => L-Cysteine. L-Cystathionine + H2O <=> L-Cysteine + Ammonia + 2-Oxobutanoate (R01001, EC 4.4.1.1). Catalysed by cystathionine gamma-lyase / homocysteine desulfhydrase: IRT44_02020.

## Phenylalanine biosynthesis, chorismate => phenylpyruvate => phenylalanine (module M00024, partly present)
1) Chorismate <=> Prephenate (R01715, EC 5.4.99.5). Catalysed by chorismate mutase: aroH (IRT44_14425); chorismate mutase: IRT44_11650; 3-deoxy-7-phosphoheptulonate synthase / chorismate mutase: IRT44_00745.
2) Prephenate => Phenylpyruvate. Prephenate <=> Phenylpyruvate + H2O + CO2 (R01373, EC 4.2.1.51). Catalysed by prephenate dehydratase: pheA (IRT44_11670).
3) Phenylpyruvate => L-Phenylalanine. L-Phenylalanine + 2-Oxoglutarate <=> Phenylpyruvate + L-Glutamate (R00694, EC 2.6.1.9). Catalysed by histidinol-phosphate aminotransferase: IRT44_14460.

## Isoleucine biosynthesis, pyruvate => 2-oxobutanoate (module M00535, partly present)
1) Pyruvate => (R)-2-Methylmalate. Reaction R07399.
2) (R)-2-Methylmalate => 2-Methylmaleate. (R)-2-Methylmalate <=> 2-Methylmaleate + H2O (R03896, EC 4.2.1.35). Catalysed by 3-isopropylmalate/(R)-2-methylmalate dehydratase large subunit: leuC (IRT44_14735); 3-isopropylmalate/(R)-2-methylmalate dehydratase small subunit: leuD (IRT44_14730).
3) 2-Methylmaleate => D-erythro-3-Methylmalate. 2-Methylmaleate + H2O <=> D-erythro-3-Methylmalate (R03898, EC 4.2.1.35). Catalysed by 3-isopropylmalate/(R)-2-methylmalate dehydratase large subunit: leuC; 3-isopropylmalate/(R)-2-methylmalate dehydratase small subunit: leuD.
4) D-erythro-3-Methylmalate => 2-Oxobutanoate. 2-Oxobutanoate + CO2 + NADH + H+ <=> D-erythro-3-Methylmalate + NAD+ (R00994, EC 1.1.1.85). Catalysed by 3-isopropylmalate dehydrogenase: leuB (IRT44_10735).

## Formaldehyde assimilation, ribulose monophosphate pathway (module M00345, partly present)
1) D-Ribulose 5-phosphate + Formaldehyde <=> D-arabino-Hex-3-ulose 6-phosphate. Reaction R05338.
2) D-arabino-Hex-3-ulose 6-phosphate <=> D-Fructose 6-phosphate. Reaction R05339.
3) D-Fructose 6-phosphate <=> D-Fructose 1,6-bisphosphate. ATP + D-Fructose 6-phosphate <=> ADP + D-Fructose 1,6-bisphosphate (R00756, EC 2.7.1.11). Catalysed by 6-phosphofructokinase 1: pfkA (IRT44_10355).
4) D-Fructose 1,6-bisphosphate <=> D-Glyceraldehyde 3-phosphate. D-Fructose 1,6-bisphosphate <=> Glycerone phosphate + D-Glyceraldehyde 3-phosphate (R01068, EC 4.1.2.13). Catalysed by fructose-bisphosphate aldolase, class II: fba (IRT44_04275).

## Further reactions
* N-Acetyl-L-citrulline => L-Citrulline. N-Acetyl-L-citrulline + H2O <=> Acetate + L-Citrulline (R09107, EC 3.5.1.16). Catalysed by acetylornithine deacetylase: IRT44_12725.
* L-Threonine => 2-Oxobutanoate. L-Threonine <=> 2-Oxobutanoate + Ammonia (R00996, EC 4.3.1.19). Catalysed by threonine dehydratase: ilvA (IRT44_08885).
* L-Arginine => L-Ornithine + Urea. L-Arginine + H2O <=> L-Ornithine + Urea (R00551, EC 3.5.3.1). Catalysed by arginase: rocF (IRT44_06590), IRT44_06845.
* O-Phospho-L-homoserine => L-Threonine. O-Phospho-L-homoserine + H2O <=> L-Threonine + Orthophosphate (R01466, EC 4.2.3.1). Catalysed by threonine synthase: IRT44_11660.
* 3-Phospho-D-glycerate <=> 3-Phosphonooxypyruvate. 3-Phospho-D-glycerate + NAD+ <=> 3-Phosphonooxypyruvate + NADH + H+ (R01513, EC 1.1.1.95). Catalysed by D-3-phosphoglycerate dehydrogenase / 2-oxoglutarate reductase: IRT44_14155, IRT44_16630.
* 3-(4-Hydroxyphenyl)pyruvate => L-Tyrosine. L-Tyrosine + 2-Oxoglutarate <=> 3-(4-Hydroxyphenyl)pyruvate + L-Glutamate (R00734, EC 2.6.1.9). Catalysed by histidinol-phosphate aminotransferase: IRT44_14460.
* L-Arogenate => L-Phenylalanine. L-Arogenate <=> L-Phenylalanine + H2O + CO2 (R00691, EC 4.2.1.51). Catalysed by prephenate dehydratase: pheA.
* D-Ribose 5-phosphate => 5-Phospho-alpha-D-ribose 1-diphosphate. ATP + D-Ribose 5-phosphate <=> AMP + 5-Phospho-alpha-D-ribose 1-diphosphate (R01049, EC 2.7.6.1). Catalysed by ribose-phosphate pyrophosphokinase: IRT44_05675.
* Pyruvate => Oxaloacetate. ATP + Pyruvate + HCO3- <=> ADP + Orthophosphate + Oxaloacetate (R00344, EC 6.4.1.1). Catalysed by pyruvate carboxylase: IRT44_00335.
* 3-Methyl-2-oxobutanoic acid => alpha-Isopropylmalate. alpha-Isopropylmalate + CoA <=> Acetyl-CoA + 3-Methyl-2-oxobutanoic acid + H2O (R01213, EC 2.3.3.13). Catalysed by 2-isopropylmalate synthase: IRT44_01300, IRT44_10730.
* alpha-Isopropylmalate => (2R,3S)-3-Isopropylmalate. (2R,3S)-3-Isopropylmalate <=> alpha-Isopropylmalate (R10170, EC 4.2.1.33). Catalysed by 3-isopropylmalate/(R)-2-methylmalate dehydratase large subunit: leuC; 3-isopropylmalate/(R)-2-methylmalate dehydratase small subunit: leuD.
* (2R,3S)-3-Isopropylmalate => 4-Methyl-2-oxopentanoate. (2R,3S)-3-Isopropylmalate + NAD+ <=> 4-Methyl-2-oxopentanoate + CO2 + NADH + H+ (R10052, EC 1.1.1.85). Catalysed by 3-isopropylmalate dehydrogenase: leuB.
* L-Aspartate => L-Asparagine. ATP + L-Aspartate + L-Glutamine + H2O <=> AMP + Diphosphate + L-Asparagine + L-Glutamate (R00578, EC 6.3.5.4). Catalysed by asparagine synthase (glutamine-hydrolysing): asnB (IRT44_12270), asnB (IRT44_13080).
* L-Glutamate => L-Glutamine. ATP + L-Glutamate + Ammonia <=> ADP + Orthophosphate + L-Glutamine (R00253, EC 6.3.1.2). Catalysed by glutamine synthetase: glnA (IRT44_02610), IRT44_12950, glnA (IRT44_15900), IRT44_17440.
* L-Glutamine => L-Glutamate. 2 L-Glutamate + NADP+ <=> L-Glutamine + 2-Oxoglutarate + NADPH + H+ (R00114, EC 1.4.1.13). Catalysed by glutamate synthase (NADPH) large chain: IRT44_09060.
* Glycine <=> L-Serine. 5,10-Methylenetetrahydrofolate + Glycine + H2O <=> Tetrahydrofolate + L-Serine (R00945, EC 2.1.2.1). Catalysed by glycine hydroxymethyltransferase: IRT44_04185.
* L-Serine => Pyruvate. L-Serine <=> Pyruvate + Ammonia (R00220, EC 4.3.1.17, 4.3.1.19). Catalysed by L-serine dehydratase: IRT44_15355, sdaAA (IRT44_17900), sdaAB (IRT44_17905); threonine dehydratase: ilvA.
* (S)-1-Pyrroline-5-carboxylate => L-Proline. L-Proline + NAD+ <=> (S)-1-Pyrroline-5-carboxylate + NADH + H+ (R01248, EC 1.5.1.2). Catalysed by pyrroline-5-carboxylate reductase: proC.
* O-Phospho-L-serine => L-Cysteine. O-Phospho-L-serine + Hydrogen sulfide <=> L-Cysteine + Orthophosphate (R07274, EC 2.5.1.47). Catalysed by cysteine synthase: cysK.
* L-Phenylalanine => L-Tyrosine. Tetrahydrobiopterin + L-Phenylalanine + Oxygen <=> Dihydrobiopterin + L-Tyrosine + H2O (R01795, EC 1.14.16.1). Catalysed by phenylalanine-4-hydroxylase: IRT44_15475.
* L-Histidinol => L-Histidine. L-Histidinol + 2 NAD+ + H2O <=> L-Histidine + 2 NADH + 2 H+ (R01158, EC 1.1.1.23). Catalysed by histidinol dehydrogenase: hisD.
* L-Leucine <=> 4-Methyl-2-oxopentanoate. L-Leucine + 2-Oxoglutarate <=> 4-Methyl-2-oxopentanoate + L-Glutamate (R01090, EC 2.6.1.42). Catalysed by branched-chain amino acid aminotransferase: IRT44_12170.

## Modules complete in this genome
* Lysine biosynthesis, DAP aminotransferase pathway, aspartate => lysine (M00527)
* Valine/isoleucine biosynthesis, pyruvate => valine / 2-oxobutanoate => isoleucine (M00019)
* Cysteine biosynthesis, serine => cysteine (M00021)
* Shikimate pathway, phosphoenolpyruvate + erythrose-4P => chorismate (M00022)
* Ornithine biosynthesis, glutamate => ornithine (M00028)
* Citrate cycle, first carbon oxidation, oxaloacetate => 2-oxoglutarate (M00010)
* Glycolysis, core module involving three-carbon compounds (M00002)
* PRPP biosynthesis, ribose-5P => PRPP (M00005)
* Pentose phosphate pathway, non-oxidative phase, fructose-6P => ribose-5P (M00007)
* Proline biosynthesis, glutamate => proline (M00015)
* Methionine biosynthesis, aspartate => homoserine => methionine (M00017)
* Threonine biosynthesis, aspartate => homoserine => threonine (M00018)
* Isoleucine biosynthesis, threonine => 2-oxobutanoate => isoleucine (M00570)
* Leucine biosynthesis, 2-oxoisovalerate => 2-oxoisocaproate (M00432)
* Arginine biosynthesis, ornithine => arginine (M00844)
